A KEGG organism pathway
Organism: Apis dorsata (giant honeybee) (Eukaryotes > Animals > Insects > Hymenoptera)
Projected from a reference pathway through KEGG orthologs, so not all of it need apply to this organism.
Only part of this genome's gene assignments is listed here. (part 1 of 2)

Reaction sequence 1:
1) Glycine <=> 5-Aminolevulinate. Succinyl-CoA + Glycine <=> 5-Aminolevulinate + CoA + CO2 (R00830, EC 2.3.1.37). Catalysed by 5-aminolevulinate synthase: Alas (102675616).
2) 5-Aminolevulinate <=> Porphobilinogen. 2 5-Aminolevulinate <=> Porphobilinogen + 2 H2O (R00036, EC 4.2.1.24). Catalysed by porphobilinogen synthase: Pbgs (102680740).
3) Porphobilinogen <=> Hydroxymethylbilane. 4 Porphobilinogen + H2O <=> Hydroxymethylbilane + 4 Ammonia (R00084, EC 2.5.1.61). Catalysed by hydroxymethylbilane synthase: l(3)02640 (102675920).
4) Hydroxymethylbilane <=> Uroporphyrinogen III. Hydroxymethylbilane <=> Uroporphyrinogen III + H2O (R03165, EC 4.2.1.75). Catalysed by uroporphyrinogen-III synthase: Uros1 (102677919).
5) Uroporphyrinogen III <=> Coproporphyrinogen III. Uroporphyrinogen III <=> Coproporphyrinogen III + 4 CO2 (R03197, EC 4.1.1.37). Catalysed by uroporphyrinogen decarboxylase: Urod (102679973).
6) Coproporphyrinogen III <=> Protoporphyrinogen IX. Coproporphyrinogen III + Oxygen <=> Protoporphyrinogen IX + 2 CO2 + 2 H2O (R03220, EC 1.3.3.3). Catalysed by coproporphyrinogen III oxidase: Coprox (102674472).
7) Protoporphyrinogen IX <=> Protoporphyrin. Protoporphyrinogen IX + 3 Oxygen <=> Protoporphyrin + 3 Hydrogen peroxide (R03222, EC 1.3.3.4). Catalysed by protoporphyrinogen/coproporphyrinogen III oxidase: Ppox (102672738).
8) Protoporphyrin <=> Heme. Protoporphyrin + Fe2+ <=> Heme + 2 H+ (R00310, EC 4.98.1.1). Catalysed by protoporphyrin/coproporphyrin ferrochelatase: FeCH (102679461).

Reaction sequence 2:
1) Acetyl-CoA <=> Acetoacetyl-CoA. 2 Acetyl-CoA <=> CoA + Acetoacetyl-CoA (R00238, EC 2.3.1.16, 2.3.1.9). Catalysed by acetyl-CoA C-acetyltransferase: Acat2 (102674803), Acat1 (102677450); acetyl-CoA acyltransferase 2: yip2 (102677999); acetyl-CoA acyltransferase: Mtpbeta (102673759).
2) Acetoacetyl-CoA + Acetyl-CoA <=> (S)-3-Hydroxy-3-methylglutaryl-CoA. (S)-3-Hydroxy-3-methylglutaryl-CoA + CoA <=> Acetyl-CoA + H2O + Acetoacetyl-CoA (R01978, EC 2.3.3.10). Catalysed by hydroxymethylglutaryl-CoA synthase: Hmgs (102675658).
3) (S)-3-Hydroxy-3-methylglutaryl-CoA <=> (R)-Mevalonate. (R)-Mevalonate + CoA + 2 NADP+ <=> (S)-3-Hydroxy-3-methylglutaryl-CoA + 2 NADPH + 2 H+ (R02082, EC 1.1.1.34). Catalysed by hydroxymethylglutaryl-CoA reductase (NADPH): Hmgcr (102680698).
4) (R)-Mevalonate <=> (R)-5-Phosphomevalonate. ATP + (R)-Mevalonate <=> ADP + (R)-5-Phosphomevalonate (R02245, EC 2.7.1.36). Catalysed by mevalonate kinase: gny (102673547).
5) (R)-5-Phosphomevalonate <=> (R)-5-Diphosphomevalonate. ATP + (R)-5-Phosphomevalonate <=> ADP + (R)-5-Diphosphomevalonate (R03245, EC 2.7.4.2). Catalysed by phosphomevalonate kinase: Pmvk (102677716).
6) (R)-5-Diphosphomevalonate <=> Isopentenyl diphosphate. ATP + (R)-5-Diphosphomevalonate <=> ADP + Orthophosphate + Isopentenyl diphosphate + CO2 (R01121, EC 4.1.1.33). Catalysed by diphosphomevalonate decarboxylase: Mvd (102679269).
7) Isopentenyl diphosphate <=> Dimethylallyl diphosphate (R01123, EC 5.3.3.2). Catalysed by isopentenyl-diphosphate Delta-isomerase: Idi (102679194).

Reaction sequence 3:
1) Dimethylallyl diphosphate + Isopentenyl diphosphate <=> Geranyl diphosphate. Dimethylallyl diphosphate + Isopentenyl diphosphate <=> Diphosphate + Geranyl diphosphate (R01658, EC 2.5.1.1). Catalysed by farnesyl diphosphate synthase: 102674620, 102674761, 102675745; geranylgeranyl diphosphate synthase, type III: qm (102677003).
2) Geranyl diphosphate + Isopentenyl diphosphate <=> trans,trans-Farnesyl diphosphate. Geranyl diphosphate + Isopentenyl diphosphate <=> Diphosphate + trans,trans-Farnesyl diphosphate (R02003, EC 2.5.1.10). Catalysed by farnesyl diphosphate synthase: 102674620, 102674761, 102675745; geranylgeranyl diphosphate synthase, type III: qm.
3) trans,trans-Farnesyl diphosphate + Isopentenyl diphosphate <=> Geranylgeranyl diphosphate. trans,trans-Farnesyl diphosphate + Isopentenyl diphosphate <=> Diphosphate + Geranylgeranyl diphosphate (R02061, EC 2.5.1.29). Catalysed by geranylgeranyl diphosphate synthase, type III: qm.

Reaction sequence 4 (genes listed for only part of it):
1) D-Ribulose 1,5-bisphosphate <=> 2-Phosphoglycolate + 3-Phospho-D-glycerate. Reaction R03140.
2) 2-Phosphoglycolate <=> Glycolate. 2-Phosphoglycolate + H2O <=> Glycolate + Orthophosphate (R01334, EC 3.1.3.18). Catalysed by phosphoglycolate phosphatase: 102681357.
3) Glycolate + Oxygen <=> Glyoxylate + Hydrogen peroxide (R00475, EC 1.1.3.15). Catalysed by (S)-2-hydroxy-acid oxidase: Hao (102677147).
4) Hydrogen peroxide <=> Oxygen. 2 Hydrogen peroxide <=> Oxygen + 2 H2O (R00009, EC 1.11.1.6). Catalysed by catalase: Cat (102672863).
5) From the product of step 3: Glyoxylate + L-Glutamate <=> 2-Oxoglutarate + Glycine. Glycine + 2-Oxoglutarate <=> Glyoxylate + L-Glutamate (R00372, EC 2.6.1.44). Catalysed by alanine-glyoxylate transaminase / (R)-3-amino-2-methylpropionate-pyruvate transaminase: 102677809; alanine-glyoxylate transaminase / serine-glyoxylate transaminase / serine-pyruvate transaminase: Agxt (102679677).
- Alternative to step 5: Glyoxylate => Glycine. L-Alanine + Glyoxylate <=> Pyruvate + Glycine (R00369, EC 2.6.1.44). Catalysed by alanine-glyoxylate transaminase / (R)-3-amino-2-methylpropionate-pyruvate transaminase: 102677809; alanine-glyoxylate transaminase / serine-glyoxylate transaminase / serine-pyruvate transaminase: Agxt.
6) Glycine <=> L-Serine. 5,10-Methylenetetrahydrofolate + Glycine + H2O <=> Tetrahydrofolate + L-Serine (R00945, EC 2.1.2.1). Catalysed by glycine hydroxymethyltransferase: Shmt (102680229).
7) L-Serine + Glyoxylate <=> Hydroxypyruvate + Glycine (R00588, EC 2.6.1.45). Catalysed by alanine-glyoxylate transaminase / serine-glyoxylate transaminase / serine-pyruvate transaminase: Agxt.
8) Hydroxypyruvate <=> D-Glycerate. D-Glycerate + NAD+ <=> Hydroxypyruvate + NADH + H+ (R01388, EC 1.1.1.81). Catalysed by glyoxylate/hydroxypyruvate reductase: 102677566, 102679805. Alternatively: D-Glycerate + NADP+ <=> Hydroxypyruvate + NADPH + H+ (R01392, EC 1.1.1.79, 1.1.1.81). Catalysed by glyoxylate/hydroxypyruvate reductase: 102677566, 102679805.
9) D-Glycerate <=> 3-Phospho-D-glycerate. Reaction R01514.
10) From the product of step 7: Glycine <=> Ammonia. Glycine + Tetrahydrofolate + NAD+ <=> 5,10-Methylenetetrahydrofolate + Ammonia + CO2 + NADH + H+ (R01221, EC 1.4.1.27). Catalysed by glycine cleavage system P protein (glycine dehydrogenase): 102672135; dihydrolipoyl dehydrogenase: 102681062, 102681718; glycine cleavage system T protein (aminomethyltransferase): 102678987; glycine cleavage system H protein: ppl (102673821).

Reaction sequence 5 (genes listed for only part of it):
1) Acetyl-CoA + Oxaloacetate <=> Citrate. Citrate + CoA <=> Acetyl-CoA + H2O + Oxaloacetate (R00351, EC 2.3.3.1). Catalysed by citrate synthase: 102673317, kdn (102674782).
2) Citrate <=> cis-Aconitate. Citrate <=> cis-Aconitate + H2O (R01325, EC 4.2.1.3). Catalysed by aconitate hydratase: 102671693, 102672406.
3) cis-Aconitate <=> Isocitrate. Isocitrate <=> cis-Aconitate + H2O (R01900, EC 4.2.1.3). Catalysed by aconitate hydratase: 102671693, 102672406.
4) Isocitrate <=> Glyoxylate. Reaction R00479.
5) Acetyl-CoA + Glyoxylate => (S)-Malate. Reaction R00472 or R00473 then R10612.
6) (S)-Malate <=> Oxaloacetate. (S)-Malate + NAD+ <=> Oxaloacetate + NADH + H+ (R00342, EC 1.1.1.37). Catalysed by malate dehydrogenase: 102672069, Mdh1 (102675146); malate dehydrogenase: Mdh2 (102674581), 102674966, 102681885.

Reaction sequence 6 (genes listed for only part of it):
1) Ammonia <=> L-Glutamine. ATP + L-Glutamate + Ammonia <=> ADP + Orthophosphate + L-Glutamine (R00253, EC 6.3.1.2). Catalysed by glutamine synthetase: Gs2 (102670692).
2) L-Glutamine <=> Carbamoyl phosphate. 2 ATP + L-Glutamine + HCO3- + H2O <=> 2 ADP + Orthophosphate + L-Glutamate + Carbamoyl phosphate (R00575, EC 6.3.5.5). Catalysed by carbamoyl-phosphate synthase / aspartate carbamoyltransferase / dihydroorotase: rudimentary (102681140).
3) Carbamoyl phosphate <=> L-Citrulline. Reaction R01398.
4) L-Citrulline <=> N-(L-Arginino)succinate. ATP + L-Citrulline + L-Aspartate <=> AMP + Diphosphate + N-(L-Arginino)succinate (R01954, EC 6.3.4.5). Catalysed by argininosuccinate synthase: Ass (102678289).
5) N-(L-Arginino)succinate <=> L-Arginine. N-(L-Arginino)succinate <=> Fumarate + L-Arginine (R01086, EC 4.3.2.1). Catalysed by argininosuccinate lyase: Argl (102678657).
6) L-Arginine <=> CO2 + Ammonia. Reaction R13308.

Further reactions:
- 4,4-Dimethyl-5alpha-cholesta-8,14,24-trien-3beta-ol <=> 14-Demethyllanosterol. 14-Demethyllanosterol + NADP+ <=> 4,4-Dimethyl-5alpha-cholesta-8,14,24-trien-3beta-ol + NADPH + H+ (R05639, EC 1.3.1.70). Catalysed by Delta14-sterol reductase (lamin-B receptor): LBR (102679323).
- OPC8-CoA <=> trans-2-Enoyl-OPC8-CoA. OPC8-CoA + FAD <=> trans-2-Enoyl-OPC8-CoA + FADH2 (R07888, EC 1.3.3.6). Catalysed by acyl-CoA oxidase: 102678379.
- OPC6-CoA <=> trans-2-Enoyl-OPC6-CoA. OPC6-CoA + FAD <=> trans-2-Enoyl-OPC6-CoA + FADH2 (R07892, EC 1.3.3.6). Catalysed by acyl-CoA oxidase: 102678379.
- OPC4-CoA <=> trans-2-Enoyl-OPC4-CoA. OPC4-CoA + FAD <=> trans-2-Enoyl-OPC4-CoA + FADH2 (R07896, EC 1.3.3.6). Catalysed by acyl-CoA oxidase: 102678379.
- 3-Methyl-2-oxobutanoic acid <=> L-Valine. L-Valine + 2-Oxoglutarate <=> 3-Methyl-2-oxobutanoic acid + L-Glutamate (R01214, EC 2.6.1.42). Catalysed by branched-chain amino acid aminotransferase: Bcat (102678494).
- (S)-3-Methyl-2-oxopentanoic acid <=> L-Isoleucine. L-Isoleucine + 2-Oxoglutarate <=> (S)-3-Methyl-2-oxopentanoic acid + L-Glutamate (R02199, EC 2.6.1.42). Catalysed by branched-chain amino acid aminotransferase: Bcat.
- L-Glutamate <=> L-Glutamyl-tRNA(Glu). tRNA(Glu) + L-Glutamate + ATP <=> L-Glutamyl-tRNA(Glu) + Diphosphate + AMP (R05578, EC 6.1.1.17). Catalysed by glutamyl-tRNA synthetase: GluRS-m (102675253); bifunctional glutamyl/prolyl-tRNA synthetase: GluProRS (102679841).
- Riboflavin <=> FMN. ATP + Riboflavin <=> ADP + FMN (R00549, EC 2.7.1.26). Catalysed by riboflavin kinase: Rfk (102681495).
- FMN <=> FAD. ATP + FMN <=> Diphosphate + FAD (R00161, EC 2.7.7.2). Catalysed by FAD synthetase: 102678550.
- 4-Hydroxybenzoate + all-trans-Polyprenyl diphosphate <=> 4-Hydroxy-3-polyprenylbenzoate. all-trans-Polyprenyl diphosphate + 4-Hydroxybenzoate <=> 4-Hydroxy-3-polyprenylbenzoate + Diphosphate (R05000, EC 2.5.1.39). Catalysed by 4-hydroxybenzoate polyprenyltransferase: Coq2 (102678786).
- 2-Methoxy-6-all-trans-polyprenyl-1,4-benzoquinol <=> 5-Methoxy-2-methyl-3-(all-trans-polyprenyl)benzene-1,4-diol. S-Adenosyl-L-methionine + 2-Methoxy-6-all-trans-polyprenyl-1,4-benzoquinol <=> S-Adenosyl-L-homocysteine + 5-Methoxy-2-methyl-3-(all-trans-polyprenyl)benzene-1,4-diol (R09737, EC 2.1.1.201). Catalysed by 2-methoxy-6-polyprenyl-1,4-benzoquinol methylase: Coq5 (102675849).
- 5-Methoxy-2-methyl-3-(all-trans-polyprenyl)benzene-1,4-diol <=> 3-Demethylubiquinol. 5-Methoxy-2-methyl-3-(all-trans-polyprenyl)benzene-1,4-diol + Reduced acceptor + Oxygen <=> 3-Demethylubiquinol + Acceptor + H2O (R12067, EC 1.14.99.60). Catalysed by 3-demethoxyubiquinol 3-hydroxylase: Coq7 (102681499).
- D-Fructose 6-phosphate <=> D-Mannose 6-phosphate. D-Mannose 6-phosphate <=> D-Fructose 6-phosphate (R00772, EC 5.3.1.8). Catalysed by mannose-6-phosphate isomerase: Mpi (102677405).
- D-Mannose 6-phosphate <=> D-Mannose 1-phosphate (R01818, EC 5.4.2.8). Catalysed by phosphomannomutase: Pmm2 (102675343).
- L-Methionine <=> S-Adenosyl-L-methionine. Orthophosphate + Diphosphate + S-Adenosyl-L-methionine <=> ATP + L-Methionine + H2O (R00177, EC 2.5.1.6). Catalysed by S-adenosylmethionine synthetase: Sam-S (102671324).
- Amylose <=> Starch (R02110, EC 2.4.1.18). Catalysed by 1,4-alpha-glucan branching enzyme: AGBE (102677609).
- L-Aspartate <=> beta-Alanine. L-Aspartate <=> beta-Alanine + CO2 (R00489, EC 4.1.1.11, 4.1.1.15). Catalysed by glutamate decarboxylase: Gad1 (102672601); sulfinoalanine decarboxylase / aspartate 1-decarboxylase: black (102681436).
- Phenylpyruvate <=> L-Phenylalanine. L-Phenylalanine + 2-Oxoglutarate <=> Phenylpyruvate + L-Glutamate (R00694, EC 2.6.1.1, 2.6.1.5). Catalysed by tyrosine aminotransferase: Tat (102680273); aspartate aminotransferase, cytoplasmic: Got1 (102675388); aspartate aminotransferase, mitochondrial: Got2 (102674254).
- trans,trans-Farnesyl diphosphate <=> ditrans,polycis-Polyprenyl diphosphate. trans,trans-Farnesyl diphosphate + n Isopentenyl diphosphate <=> ditrans,polycis-Polyprenyl diphosphate + n Diphosphate (R05556, EC 2.5.1.87). Catalysed by ditrans,polycis-polyprenyl diphosphate synthase: Dhdds (102680050); dehydrodolichyl diphosphate syntase complex subunit NUS1: Tango14 (102677861).
- trans,trans-Farnesyl diphosphate <=> all-trans-Decaprenyl diphosphate. trans,trans-Farnesyl diphosphate + 7 Isopentenyl diphosphate <=> all-trans-Decaprenyl diphosphate + 7 Diphosphate (R09249, EC 2.5.1.91). Catalysed by decaprenyl-diphosphate synthase subunit 1: qless (102680776); decaprenyl-diphosphate synthase subunit 2: Pdss2 (102672008).
- trans,trans-Farnesyl diphosphate <=> S-Farnesyl protein. trans,trans-Farnesyl diphosphate + Protein-cysteine <=> S-Farnesyl protein + Diphosphate (R09844, EC 2.5.1.58). Catalysed by protein farnesyltransferase subunit beta: Fntb (102671392); protein farnesyltransferase/geranylgeranyltransferase type-1 subunit alpha: Fnta (102680180).
- S-Farnesyl protein <=> Protein C-terminal S-farnesyl-L-cysteine. S-Farnesyl protein + H2O <=> Protein C-terminal S-farnesyl-L-cysteine + Peptide (R09845, EC 3.4.24.84). Catalysed by STE24 endopeptidase: 102679560; intramembrane prenyl-peptidase: Sras (102681092).
- Protein C-terminal S-farnesyl-L-cysteine <=> Protein C-terminal S-farnesyl-L-cysteine methyl ester. S-Adenosyl-L-methionine + Protein C-terminal S-farnesyl-L-cysteine <=> S-Adenosyl-L-homocysteine + Protein C-terminal S-farnesyl-L-cysteine methyl ester (R04496, EC 2.1.1.100). Catalysed by protein-S-isoprenylcysteine O-methyltransferase: ste14 (102671967).
- Farnesylcysteine <=> 2-trans,6-trans-Farnesal. Farnesylcysteine + Oxygen + H2O <=> 2-trans,6-trans-Farnesal + L-Cysteine + Hydrogen peroxide (R09562, EC 1.8.3.5, 1.8.3.6). Catalysed by prenylcysteine oxidase / farnesylcysteine lyase: 102679062.
- Acyl-carrier protein + Malonyl-CoA <=> Malonyl-[acyl-carrier protein]. Malonyl-CoA + Acyl-carrier protein <=> CoA + Malonyl-[acyl-carrier protein] (R01626, EC 2.3.1.39). Catalysed by [acyl-carrier-protein] S-malonyltransferase: beg (102678263).
- Acetyl-CoA + Oxaloacetate <=> Citrate. ATP + Citrate + CoA <=> ADP + Orthophosphate + Acetyl-CoA + Oxaloacetate (R00352, EC 2.3.3.8). Catalysed by ATP citrate (pro-S)-lyase: ATPCL (102681904).
- Acetyl-CoA <=> Malonyl-CoA. ATP + Acetyl-CoA + HCO3- <=> ADP + Orthophosphate + Malonyl-CoA (R00742, EC 6.4.1.2). Catalysed by acetyl-CoA carboxylase / biotin carboxylase 1: ACC (102679863).
- Acetaldehyde <=> Acetate. Acetaldehyde + NAD+ + H2O <=> Acetate + NADH + H+ (R00710, EC 1.2.1.3). Catalysed by aldehyde dehydrogenase (NAD+): 102671474, Aldh (102679706); aldehyde dehydrogenase family 7 member A1: Aldh7A1 (102671172).
- Acetate <=> Acetyl-CoA. ATP + Acetate + CoA <=> AMP + Diphosphate + Acetyl-CoA (R00235, EC 6.2.1.1). Catalysed by acetyl-CoA synthetase: AcCoAS (102678952).
- Propanoyl-CoA + Acetyl-CoA <=> 2-Methylacetoacetyl-CoA. Propanoyl-CoA + Acetyl-CoA <=> CoA + 2-Methylacetoacetyl-CoA (R00927, EC 2.3.1.16). Catalysed by acetyl-CoA acyltransferase 2: yip2; acetyl-CoA acyltransferase: Mtpbeta.
- Acetaldehyde <=> Acetate. Acetaldehyde + NADP+ + H2O <=> Acetate + NADPH + H+ (R00711, EC 1.2.1.5). Catalysed by aldehyde dehydrogenase (NAD(P)+): Aldh-III (102674173).
- Very-long-chain acyl-CoA + Malonyl-CoA <=> Very-long-chain 3-oxoacyl-CoA. Very-long-chain acyl-CoA + Malonyl-CoA <=> Very-long-chain 3-oxoacyl-CoA + CO2 + CoA (R10825, EC 2.3.1.199). Catalysed by elongation of very long chain fatty acids protein 4: 102678764; elongation of very long chain fatty acids protein 7: 102673840.
- Malonyl-CoA <=> Dodecanoyl-[acyl-carrier protein]. Malonyl-CoA + Acetyl-CoA <=> Dodecanoyl-[acyl-carrier protein] (R11671). Catalysed by [acyl-carrier-protein] S-malonyltransferase: beg.
- 4-Hydroxybenzoate + all-trans-Nonaprenyl diphosphate <=> 3-Nonaprenyl-4-hydroxybenzoate. all-trans-Nonaprenyl diphosphate + 4-Hydroxybenzoate <=> Diphosphate + 3-Nonaprenyl-4-hydroxybenzoate (R07273, EC 2.5.1.39). Catalysed by 4-hydroxybenzoate polyprenyltransferase: Coq2.
- L-Aspartate <=> Oxaloacetate. L-Aspartate + 2-Oxoglutarate <=> Oxaloacetate + L-Glutamate (R00355, EC 2.6.1.1). Catalysed by aspartate aminotransferase, cytoplasmic: Got1; aspartate aminotransferase, mitochondrial: Got2.
- Pyruvate <=> Phosphoenolpyruvate. ATP + Pyruvate <=> ADP + Phosphoenolpyruvate (R00200, EC 2.7.1.40). Catalysed by pyruvate kinase: 102671494, 102675314.
- Pyruvate <=> Acetyl-CoA. Pyruvate + CoA + NAD+ <=> Acetyl-CoA + CO2 + NADH + H+ (R00209, EC 1.2.1.104). Catalysed by pyruvate dehydrogenase E1 component subunit alpha: 102672298, 102674952; pyruvate dehydrogenase E1 component subunit beta: 102672551, Pdhb (102674287); dihydrolipoyl dehydrogenase: 102681062, 102681718; pyruvate dehydrogenase E2 component (dihydrolipoyllysine-residue acetyltransferase): muc (102676597), 102678065.
- Oxaloacetate <=> Phosphoenolpyruvate. GTP + Oxaloacetate <=> GDP + Phosphoenolpyruvate + CO2 (R00431, EC 4.1.1.32). Catalysed by phosphoenolpyruvate carboxykinase (GTP): 102675304.
- Oxaloacetate <=> Phosphoenolpyruvate. ITP + Oxaloacetate <=> IDP + Phosphoenolpyruvate + CO2 (R00726, EC 4.1.1.32). Catalysed by phosphoenolpyruvate carboxykinase (GTP): 102675304.
- Sinapyl alcohol <=> Syringyl lignin (R03919, EC 1.11.1.7). Catalysed by peroxidase: 102677539; peroxiredoxin 6: Prx6a (102672292).
- L-Tyrosine <=> 3,4-Dihydroxy-L-phenylalanine. L-Tyrosine + Oxygen <=> 3,4-Dihydroxy-L-phenylalanine + H2O (R00731, EC 1.14.18.1). Catalysed by tyrosinase: PPO (102675597).
- L-Tyrosine <=> 3-(4-Hydroxyphenyl)pyruvate. L-Tyrosine + 2-Oxoglutarate <=> 3-(4-Hydroxyphenyl)pyruvate + L-Glutamate (R00734, EC 2.6.1.1, 2.6.1.5). Catalysed by tyrosine aminotransferase: Tat; aspartate aminotransferase, cytoplasmic: Got1; aspartate aminotransferase, mitochondrial: Got2.
- Tyramine <=> Dopamine. Tyramine + Oxygen + NADH + H+ <=> Dopamine + NAD+ + H2O (R02383, EC 1.14.18.1). Catalysed by tyrosinase: PPO.
- L-Tyrosine <=> 3,4-Dihydroxy-L-phenylalanine. L-Tyrosine + Tetrahydrobiopterin + Oxygen <=> 3,4-Dihydroxy-L-phenylalanine + 4a-Hydroxytetrahydrobiopterin (R07212, EC 1.14.16.2). Catalysed by tyrosine 3-monooxygenase: ple (102675778).
- Coniferyl alcohol <=> Guaiacyl lignin (R02596, EC 1.11.1.7). Catalysed by peroxidase: 102677539; peroxiredoxin 6: Prx6a.
- 4-Coumaryl alcohol <=> p-Hydroxyphenyl lignin (R04007, EC 1.11.1.7). Catalysed by peroxidase: 102677539; peroxiredoxin 6: Prx6a.
- Dimethylallyl diphosphate <=> tRNA containing 6-isopentenyladenosine. Dimethylallyl diphosphate + tRNA adenine <=> Diphosphate + tRNA containing 6-isopentenyladenosine (R01122, EC 2.5.1.75). Catalysed by tRNA dimethylallyltransferase: 102674946.
- Menaquinol <=> 2,3-Epoxymenaquinone. 2,3-Epoxymenaquinone + Gla protein + H2O <=> Menaquinol + Gla protein precursor + CO2 + Oxygen (R09991, EC 4.1.1.90). Catalysed by vitamin K-dependent gamma-carboxylase: GC (102671312).
- Menaquinone <=> 2,3-Epoxymenaquinone. 2,3-Epoxymenaquinone + Dithiothreitol <=> Menaquinone + Oxidized dithiothreitol + H2O (R09992, EC 1.17.4.4). Catalysed by vitamin-K-epoxide reductase (warfarin-sensitive): Vkor (102677293).
- Phylloquinone <=> Vitamin K1 epoxide. Phylloquinone + Oxidized dithiothreitol + H2O <=> Vitamin K1 epoxide + Dithiothreitol (R03511, EC 1.17.4.4). Catalysed by vitamin-K-epoxide reductase (warfarin-sensitive): Vkor.
- Phylloquinol <=> Vitamin K1 epoxide. Gla protein + Vitamin K1 epoxide + H2O <=> Gla protein precursor + Phylloquinol + CO2 + Oxygen (R05144, EC 4.1.1.90). Catalysed by vitamin K-dependent gamma-carboxylase: GC.
- L-Histidine <=> Histamine. L-Histidine <=> Histamine + CO2 (R01167, EC 4.1.1.22). Catalysed by histidine decarboxylase: Hdc (102674933).
- L-Glutamate <=> 2-Oxoglutarate. 2 L-Glutamate + NAD+ <=> L-Glutamine + 2-Oxoglutarate + NADH + H+ (R00093, EC 1.4.1.14). Catalysed by glutamate synthase (NADH): 102678387.
- 2-Oxoglutarate <=> Succinyl-CoA. 2-Oxoglutarate + CoA + NAD+ <=> Succinyl-CoA + CO2 + NADH + H+ (R08549, EC 1.2.1.105). Catalysed by 2-oxoglutarate dehydrogenase E1 component: Nc73EF (102673749), 102677914; dihydrolipoyl dehydrogenase: 102681062, 102681718; 2-oxoglutarate dehydrogenase E2 component (dihydrolipoamide succinyltransferase): 102678138.
- L-Glutamate <=> L-Glutamyl 5-phosphate. ATP + L-Glutamate <=> ADP + L-Glutamyl 5-phosphate (R00239, EC 2.7.2.11). Catalysed by delta-1-pyrroline-5-carboxylate synthetase: P5CS (102674617).
- Uroporphyrinogen I <=> Coproporphyrinogen I. Uroporphyrinogen I <=> Coproporphyrinogen I + 4 CO2 (R04972, EC 4.1.1.37). Catalysed by uroporphyrinogen decarboxylase: Urod.
- Coproporphyrinogen III <=> Coproporphyrin III. Coproporphyrinogen III + 3 Oxygen <=> Coproporphyrin III + 3 Hydrogen peroxide (R04178, EC 1.3.3.15). Catalysed by protoporphyrinogen/coproporphyrinogen III oxidase: Ppox.
- Heme <=> Biliverdin. Heme + 3 [Reduced NADPH---hemoprotein reductase] + 3 Oxygen <=> Biliverdin + CO + Fe2+ + 3 [Oxidized NADPH---hemoprotein reductase] + 3 H2O (R00311, EC 1.14.14.18). Catalysed by heme oxygenase 2: Ho (102677354).
- Heme <=> Heme O. Heme + H2O + trans,trans-Farnesyl diphosphate <=> Heme O + Diphosphate (R07411, EC 2.5.1.141). Catalysed by heme o synthase: Cox10 (102678353).
- Heme O <=> Heme A. Heme O + H2O + 2 Acceptor <=> Heme A + 2 Reduced acceptor (R07412, EC 1.17.99.9). Catalysed by heme a synthase: 102676379.
- 3-Phospho-D-glycerate <=> 3-Phospho-D-glyceroyl phosphate. ATP + 3-Phospho-D-glycerate <=> ADP + 3-Phospho-D-glyceroyl phosphate (R01512, EC 2.7.2.3). Catalysed by phosphoglycerate kinase: Pgk (102681751).
- 3-Phospho-D-glycerate <=> 3-Phosphonooxypyruvate. 3-Phospho-D-glycerate + NAD+ <=> 3-Phosphonooxypyruvate + NADH + H+ (R01513, EC 1.1.1.95). Catalysed by D-3-phosphoglycerate dehydrogenase / 2-oxoglutarate reductase: 102676843.
- L-Serine <=> Pyruvate. L-Serine <=> Pyruvate + Ammonia (R00220, EC 4.3.1.19). Catalysed by threonine dehydratase: 102681525, Srr (102681649).
- L-Serine <=> O-Phospho-L-serine. O-Phospho-L-serine + H2O <=> L-Serine + Orthophosphate (R00582, EC 3.1.3.3). Catalysed by phosphoserine phosphatase: aay (102675823).
- O-Phospho-L-serine <=> 3-Phosphonooxypyruvate. O-Phospho-L-serine + 2-Oxoglutarate <=> 3-Phosphonooxypyruvate + L-Glutamate (R04173, EC 2.6.1.52). Catalysed by phosphoserine aminotransferase: 102678139.
- L-Serine <=> L-Cysteine. L-Serine + Hydrogen sulfide <=> L-Cysteine + H2O (R00891, EC 4.2.1.22). Catalysed by cystathionine beta-synthase: Cbs (102677189).
- L-Serine <=> L-Cystathionine. L-Serine + L-Homocysteine <=> L-Cystathionine + H2O (R01290, EC 4.2.1.22). Catalysed by cystathionine beta-synthase: Cbs.
- L-Cystathionine <=> L-Cysteine. L-Cystathionine + H2O <=> L-Cysteine + Ammonia + 2-Oxobutanoate (R01001, EC 4.4.1.1). Catalysed by cystathionine gamma-lyase: Cth (102675006).
- L-Cystathionine <=> L-Homocysteine. L-Cystathionine + H2O <=> L-Homocysteine + Ammonia + Pyruvate (R01286, EC 4.4.1.13). Catalysed by kynurenine---oxoglutarate transaminase / cysteine-S-conjugate beta-lyase / glutamine---phenylpyruvate transaminase: Kyat (102671530).
- 2-Oxo-5-methylthiopentanoic acid <=> Homomethionine. 2-Oxo-5-methylthiopentanoic acid + L-Amino acid <=> Homomethionine + 2-Oxo acid (R08622, EC 2.6.1.-). Catalysed by branched-chain amino acid aminotransferase: Bcat.
- L-Homocysteine <=> L-Methionine. S-Methyl-L-methionine + L-Homocysteine <=> 2 L-Methionine (R11063, EC 2.1.1.10). Catalysed by homocysteine S-methyltransferase: 102680242.
- D-Glycerate <=> 2-Phospho-D-glycerate. D-Glycerate + ATP <=> 2-Phospho-D-glycerate + ADP (R08572, EC 2.7.1.165). Catalysed by glycerate 2-kinase: 102675397, 102676485.
- 2-Phospho-D-glycerate <=> 3-Phospho-D-glycerate (R01518, EC 5.4.2.11). Catalysed by 2,3-bisphosphoglycerate-dependent phosphoglycerate mutase: Pglym78 (102671561).
- Ammonia <=> L-Glutamine. L-Glutamine + H2O <=> L-Glutamate + Ammonia (R00256, EC 3.5.1.2, 6.3.5.5). Catalysed by glutaminase: GLS (102674304); carbamoyl-phosphate synthase / aspartate carbamoyltransferase / dihydroorotase: rudimentary.
- L-Proline <=> (S)-1-Pyrroline-5-carboxylate. L-Proline + Quinone <=> (S)-1-Pyrroline-5-carboxylate + Hydroquinone (R01253, EC 1.5.5.2). Catalysed by proline dehydrogenase: slgA (102675310).
- ATP + Glycerol <=> ADP + sn-Glycerol 3-phosphate (R00847, EC 2.7.1.30). Catalysed by glycerol kinase: 102680807.
- ATP + Glycerone <=> ADP + Glycerone phosphate (R01011, EC 2.7.1.29). Catalysed by triose/dihydroxyacetone kinase / FAD-AMP lyase (cyclizing): 102670723.
- ADP <=> ATP. ATP + H2O <=> ADP + Orthophosphate (R00086, EC 3.6.1.15). Catalysed by nucleoside-triphosphatase: 102679617.
- ATP + 1-Acylglycerol <=> ADP + 1-Acyl-sn-glycerol 3-phosphate (R02757, EC 2.7.1.94). Catalysed by acylglycerol kinase: Mulk (102673509).
- Links 1-Acylglycerol and Glycerol. 1-Acylglycerol + H2O <=> Glycerol + Fatty acid (R01351, EC 3.1.1.23). Catalysed by abhydrolase domain-containing protein 16A: 102673688.
- Links D-Glyceraldehyde and D-Glycerate. D-Glyceraldehyde + NAD+ + H2O <=> D-Glycerate + NADH + H+ (R01752, EC 1.2.1.3). Catalysed by aldehyde dehydrogenase (NAD+): 102671474, Aldh; aldehyde dehydrogenase family 7 member A1: Aldh7A1.
- Links Triacylglycerol and 1,2-Diacyl-sn-glycerol. Triacylglycerol + H2O <=> 1,2-Diacyl-sn-glycerol + Fatty acid (R02250, EC 3.1.1.3). Catalysed by pancreatic triacylglycerol lipase: 102677629, 102677850; patatin-like phospholipase domain-containing protein 2: bmm (102674070).
- 1,2-Diacyl-sn-glycerol <=> Phosphatidate. Phosphatidate + H2O <=> 1,2-Diacyl-sn-glycerol + Orthophosphate (R02239, EC 3.1.3.4). Catalysed by phospholipid phosphatase: wun (102676753); phosphatidate phosphatase LPIN: Lpin (102681297); diacylglycerol diphosphate phosphatase / phosphatidate phosphatase: 102680759.
- Phosphatidylserine <=> Phosphatidylethanolamine. Phosphatidylserine <=> Phosphatidylethanolamine + CO2 (R02055, EC 4.1.1.65). Catalysed by phosphatidylserine decarboxylase: Pisd (102678767).
- Phosphatidylethanolamine <=> Phosphatidate. Phosphatidylethanolamine + H2O <=> Ethanolamine + Phosphatidate (R02051, EC 3.1.4.4). Catalysed by phospholipase D1/2: Pld (102674365); phospholipase D3/4: 102671188.
- Phosphatidate <=> CDP-diacylglycerol. CTP + Phosphatidate <=> Diphosphate + CDP-diacylglycerol (R01799, EC 2.7.7.41). Catalysed by phosphatidate cytidylyltransferase: Cds (102676664).
- Phosphatidylcholine <=> Phosphatidate. Phosphatidylcholine + H2O <=> Phosphatidate + Choline (R01310, EC 3.1.4.4). Catalysed by phospholipase D1/2: Pld; phospholipase D3/4: 102671188.
- Phosphatidate <=> 1-Acyl-sn-glycerol 3-phosphate. Phosphatidate + CoA <=> 1-Acyl-sn-glycerol 3-phosphate + Acyl-CoA (R02241, EC 2.3.1.51). Catalysed by lysophosphatidate acyltransferase: Agpat1 (102672250), 102678171; lysocardiolipin and lysophospholipid acyltransferase: 102674290; lysophospholipid acyltransferase 1/2: oys (102672214); lysophosphatidic acid acyltransferase / lysophosphatidylinositol acyltransferase: 102680493.
- 1,2-Diacyl-sn-glycerol <=> Phosphatidate. ATP + 1,2-Diacyl-sn-glycerol <=> ADP + Phosphatidate (R02240, EC 2.7.1.107). Catalysed by diacylglycerol kinase (ATP): Dgk (102670873), rdgA (102675876).

This pathway is Biosynthesis of secondary metabolites - Apis dorsata (giant honeybee).
KEGG pathway adr01110
Class: Pathway map
